Glyoxylate Metabolism in an organism or community that the file does not name
Subsystem of SRR9220588.asm1 (Gibbons-Lab/2021_microbiome_course_data), a genome-scale metabolic model of an organism or community that the file does not name. It holds 5 reactions and 11 genes.
The model file names no subsystems; reactions are grouped by the subsystem or pathway that their identifiers have in BiGG, VMH, KEGG or MetaCyc, so a group may be only a fragment of its pathway.

reaction | equation | compartment | EC | gene rule | PMID
Dehydroglycine Hydratase | Dehydroglycine + H2O + H+ → Glyoxylate + Ammonium | cytosol | - | none (spontaneous) | -
Glyoxalate carboligase | 2 Glyoxylate + H+ → 2-Hydroxy-3-oxopropanoate + CO2 | cytosol | 4.1.1.47 | k141_108_7 or k141_148_3 | -
Glycolate dehydrogenase (NAD) | Glyoxylate + H+ + NADH → Glycolate + NAD+ | cytosol | 1.1.1.26, 1.1.1.29, 1.1.1.79 | k141_197_111 or k141_221_21 or k141_262_62 or k141_92_27 or (k141_36_44 and k141_36_45) or (k141_36_44 and k141_36_45 and k141_36_46) | -
Glycolate dehydrogenase (NADP) | Glyoxylate + H+ + NADPH → Glycolate + NADP+ | cytosol | 1.1.1.79 | k141_197_111 or k141_221_21 | -
Glycerate kinase | ATP + (R)-Glycerate → 3-Phospho-D-glycerate + ADP + H+ | cytosol | 2.7.1.31 | k141_108_1 or k141_92_26 | -

Genes: k141_108_7, k141_148_3, k141_108_1, k141_92_26, k141_197_111, k141_221_21, k141_262_62, k141_92_27, k141_36_44, k141_36_45, k141_36_46